Valine, leucine and isoleucine degradation in Lactiplantibacillus plantarum
Subsystem of Lactobacillus plantarum strain RI-408 (Tjmoutinho/Lactobacillus), a genome-scale metabolic model of Lactiplantibacillus plantarum. It holds 3 reactions and 1 gene.
The model file names no subsystems; reactions are grouped by the subsystem or pathway that their identifiers have in BiGG, VMH, KEGG or MetaCyc, so a group may be only a fragment of its pathway.

1. L-Isoleucine:2-oxoglutarate aminotransferase (rxn01575_c), EC 2.6.1.42
   2-Oxoglutarate + L-Isoleucine <=> L-Glutamate + 3MOP  (cytosol)
   Genes: 1590_._366_._peg_._3031

2. L-Valine:2-oxoglutarate aminotransferase (rxn00903_c), EC 2.6.1.42, 2.6.1.6
   2-Oxoglutarate + L-Valine <=> L-Glutamate + 3-Methyl-2-oxobutanoate  (cytosol)
   Genes: 1590_._366_._peg_._3031

3. L-Leucine:2-oxoglutarate aminotransferase (rxn00806_c), EC 2.6.1.42, 2.6.1.6, 2.6.1.67
   2-Oxoglutarate + L-Leucine <=> L-Glutamate + 4MOP  (cytosol)
   Genes: 1590_._366_._peg_._3031